A KEGG organism pathway
Organism: Spiroplasma alleghenense (Prokaryotes > Bacteria > Mycoplasmatota > Spiroplasma)
Derived from the reference map by orthology, which does not show that the pathway is active here.

## Reaction sequence 1
(1) Glycerone phosphate <=> D-Glyceraldehyde 3-phosphate. D-Glyceraldehyde 3-phosphate <=> Glycerone phosphate (R01015, EC 5.3.1.1). Catalysed by triosephosphate isomerase (TIM): tpiA (SALLE_v1c01540).
(2) D-Glyceraldehyde 3-phosphate <=> 3-Phospho-D-glyceroyl phosphate. D-Glyceraldehyde 3-phosphate + Orthophosphate + NAD+ <=> 3-Phospho-D-glyceroyl phosphate + NADH + H+ (R01061, EC 1.2.1.12). Catalysed by glyceraldehyde 3-phosphate dehydrogenase (phosphorylating): gap (SALLE_v1c07050).
(3) 3-Phospho-D-glyceroyl phosphate <=> 3-Phospho-D-glycerate. ATP + 3-Phospho-D-glycerate <=> ADP + 3-Phospho-D-glyceroyl phosphate (R01512, EC 2.7.2.3). Catalysed by phosphoglycerate kinase: pgk (SALLE_v1c07040).
(4) 3-Phospho-D-glycerate <=> 2-Phospho-D-glycerate. 2-Phospho-D-glycerate <=> 3-Phospho-D-glycerate (R01518, EC 5.4.2.12). Catalysed by 2,3-bisphosphoglycerate-independent phosphoglycerate mutase: pgm (SALLE_v1c01560).
(5) 2-Phospho-D-glycerate <=> Phosphoenolpyruvate. 2-Phospho-D-glycerate <=> Phosphoenolpyruvate + H2O (R00658, EC 4.2.1.11). Catalysed by enolase 1/2/3: eno (SALLE_v1c01740).
(6) Phosphoenolpyruvate => Pyruvate. ATP + Pyruvate <=> ADP + Phosphoenolpyruvate (R00200, EC 2.7.1.40). Catalysed by pyruvate kinase: pyk (SALLE_v1c01790), pyk (SALLE_v1c01850).

## Reaction sequence 2 (genes listed for only part of it)
(1) D-Fructose 6-phosphate + D-Glyceraldehyde 3-phosphate <=> D-Erythrose 4-phosphate + D-Xylulose 5-phosphate (R01067, EC 2.2.1.1). Catalysed by transketolase: tkt (SALLE_v1c05110).
(2) D-Erythrose 4-phosphate + D-Fructose 6-phosphate <=> Sedoheptulose 7-phosphate + D-Glyceraldehyde 3-phosphate. Reaction R08575. No gene is listed for this step.
(3) Sedoheptulose 7-phosphate + D-Glyceraldehyde 3-phosphate <=> D-Ribose 5-phosphate + D-Xylulose 5-phosphate (R01641, EC 2.2.1.1). Catalysed by transketolase: tkt.
(4) D-Xylulose 5-phosphate <=> D-Ribulose 5-phosphate. D-Ribulose 5-phosphate <=> D-Xylulose 5-phosphate (R01529, EC 5.1.3.1). Catalysed by ribulose-phosphate 3-epimerase: rpe (SALLE_v1c06770).
(5) D-Ribulose 5-phosphate <=> D-Ribose 5-phosphate. D-Ribose 5-phosphate <=> D-Ribulose 5-phosphate (R01056, EC 5.3.1.6). Catalysed by ribose 5-phosphate isomerase B: rpiB (SALLE_v1c00510).

## Reaction sequence 3 (genes listed for only part of it)
(1) D-Ribulose 5-phosphate + Formaldehyde <=> D-arabino-Hex-3-ulose 6-phosphate. Reaction R05338. No gene is listed for this step.
(2) D-arabino-Hex-3-ulose 6-phosphate <=> D-Fructose 6-phosphate. Reaction R05339. No gene is listed for this step.
(3) D-Fructose 6-phosphate <=> D-Fructose 1,6-bisphosphate. ATP + D-Fructose 6-phosphate <=> ADP + D-Fructose 1,6-bisphosphate (R00756, EC 2.7.1.11). Catalysed by 6-phosphofructokinase 1: pfkA (SALLE_v1c01780).
(4) D-Fructose 1,6-bisphosphate <=> D-Glyceraldehyde 3-phosphate. D-Fructose 1,6-bisphosphate <=> Glycerone phosphate + D-Glyceraldehyde 3-phosphate (R01068, EC 4.1.2.13). Catalysed by fructose-bisphosphate aldolase, class II: fbaA (SALLE_v1c02350), gatY (SALLE_v1c10480).

## Further reactions
  N-Succinyl-LL-2,6-diaminoheptanedioate => LL-2,6-Diaminoheptanedioate. N-Succinyl-LL-2,6-diaminoheptanedioate + H2O <=> Succinate + LL-2,6-Diaminoheptanedioate (R02734, EC 3.5.1.18). Catalysed by succinyl-diaminopimelate desuccinylase: SALLE_v1c07000, pepV (SALLE_v1c07880).
  L-Cystathionine => L-Homocysteine. L-Cystathionine + H2O <=> L-Homocysteine + Ammonia + Pyruvate (R01286, EC 4.4.1.13). Catalysed by cysteine-S-conjugate beta-lyase: patB (SALLE_v1c11110).
  L-Methionine => S-Adenosyl-L-methionine. Orthophosphate + Diphosphate + S-Adenosyl-L-methionine <=> ATP + L-Methionine + H2O (R00177, EC 2.5.1.6). Catalysed by S-adenosylmethionine synthetase: metK (SALLE_v1c06600).
  S-Adenosyl-L-homocysteine => S-Ribosyl-L-homocysteine. S-Adenosyl-L-homocysteine + H2O <=> S-Ribosyl-L-homocysteine + Adenine (R00194, EC 3.2.2.9). Catalysed by adenosylhomocysteine nucleosidase: mtnN (SALLE_v1c05700).
  Carbamoyl phosphate + L-Ornithine => L-Citrulline. Carbamoyl phosphate + L-Ornithine <=> Orthophosphate + L-Citrulline (R01398, EC 2.1.3.3). Catalysed by ornithine carbamoyltransferase: arcB (SALLE_v1c05210).
  (S)-1-Pyrroline-5-carboxylate => L-Proline. L-Proline + NADP+ <=> (S)-1-Pyrroline-5-carboxylate + NADPH + H+ (R01251, EC 1.5.1.2). Catalysed by pyrroline-5-carboxylate reductase: SALLE_v1c08010.
  D-Ribose 5-phosphate => 5-Phospho-alpha-D-ribose 1-diphosphate. ATP + D-Ribose 5-phosphate <=> AMP + 5-Phospho-alpha-D-ribose 1-diphosphate (R01049, EC 2.7.6.1). Catalysed by ribose-phosphate pyrophosphokinase: prs (SALLE_v1c02180).
  L-Aspartate => L-Asparagine. ATP + L-Aspartate + Ammonia <=> AMP + Diphosphate + L-Asparagine (R00483, EC 6.3.1.1). Catalysed by aspartate--ammonia ligase: asnA (SALLE_v1c00190).
  Glycine <=> L-Serine. 5,10-Methylenetetrahydrofolate + Glycine + H2O <=> Tetrahydrofolate + L-Serine (R00945, EC 2.1.2.1). Catalysed by glycine hydroxymethyltransferase: glyA (SALLE_v1c00520).
  (S)-1-Pyrroline-5-carboxylate => L-Proline. L-Proline + NAD+ <=> (S)-1-Pyrroline-5-carboxylate + NADH + H+ (R01248, EC 1.5.1.2). Catalysed by pyrroline-5-carboxylate reductase: SALLE_v1c08010.

This pathway is Biosynthesis of amino acids - Spiroplasma alleghenense.
KEGG pathway salx01230
Class: Pathway map

## Modules complete in this genome
  Glycolysis, core module involving three-carbon compounds (M00002)
  PRPP biosynthesis, ribose-5P => PRPP (M00005)
